S-adenosyl-L-methionine salvage I in an organism or community that the file does not name
Subsystem of AC (cumbof/muODE), a genome-scale metabolic model of an organism or community that the file does not name. It holds 4 reactions and 2 genes.

1. ATP:L-methionine S-adenosyltransferase, EC 2.5.1.6
   H2O + ATP + L-Methionine → PPi + Phosphate + H+ + S-Adenosyl-L-methionine  (cytosol)
   Genes: CP102254_1_3186
   KEGG R00177; MetaNetX MNXR101407

2. S-(5-deoxy-D-ribos-5-yl)-L-homocysteine homocysteine-lyase, EC 4.4.1.21
   H2O + S-Ribosylhomocysteine ⇌ D-Ribose + Homocysteine  (cytosol)
   Genes: CP102254_1_1306

3. S-ribosylhomocysteine lyase, EC 4.4.1.21
   S-Ribosylhomocysteine ⇌ Homocysteine + 4-5-dihydroxy-2-3-pentanedione  (cytosol)
   Genes: CP102254_1_1306
   KEGG R01291; MetaNetX MNXR104026

4. ATP:L-selenomethione S-adenosyltransferase, EC 2.5.1.6
   H2O + ATP + Selenomethionine → PPi + Phosphate + H+ + Se-Adenosylselenomethionine  (cytosol)
   Genes: CP102254_1_3186
   KEGG R04771; MetaNetX MNXR104321